Aminobenzoate degradation - Bacillus cereus AH820
KEGG pathway bcu00627
Organism: Bacillus cereus AH820 (Prokaryotes > Bacteria > Bacilli > Bacillus)
Genes are placed on KEGG's reference pathway by orthology. The organism may not use every step.
Class: Metabolism > Xenobiotics biodegradation and metabolism

[Reactions]
- Parathion => Paraoxon. Parathion + [Reduced NADPH---hemoprotein reductase] + Oxygen <=> Paraoxon + [Oxidized NADPH---hemoprotein reductase] + Sulfur + H2O (R05259, EC 1.14.14.1). Catalysed by cytochrome P450 / NADPH-cytochrome P450 reductase: cypD (BCAH820_3229).
- Links Ferulate and Feruloyl-CoA. Ferulate + CoA + ATP <=> Feruloyl-CoA + Products of ATP breakdown (R05744, EC 6.2.1.34). Catalysed by trans-feruloyl-CoA synthase: BCAH820_1964.
- Benzamide => Benzoate. Benzamide + H2O <=> Benzoate + Ammonia (R05590, EC 3.5.1.4). Catalysed by amidase: BCAH820_1957, BCAH820_2103, BCAH820_2613.
- 3-Hydroxy-5-oxohexanoate => 3-Hydroxy-5-oxohexanoyl-CoA. 3-Hydroxy-5-oxohexanoate + Acetyl-CoA <=> 3-Hydroxy-5-oxohexanoyl-CoA + Acetate (R07832, EC 2.8.3.8). Catalysed by acetate CoA/acetoacetate CoA-transferase alpha subunit: atoD (BCAH820_2320); acetate CoA/acetoacetate CoA-transferase beta subunit: BCAH820_2321.
